Nucleotide excision repair - Escherichia coli O18:K1:H7 IHE3034 (ExPEC)
KEGG pathway eih03420
Organism: Escherichia coli O18:K1:H7 IHE3034 (ExPEC) (Prokaryotes > Bacteria > Enterobacteria > Escherichia)
Projected from a reference pathway through KEGG orthologs, so not all of it need apply to this organism.
Class: Genetic Information Processing > Replication and repair

[Genes]
mfd (ECOK1_1222): transcription-repair coupling factor [K03723; EC 5.6.2.4]
uvrA (ECOK1_4559): excinuclease ABC, A subunit [K03701]
uvrB (ECOK1_0781): excinuclease ABC, B subunit [K03702]
uvrC (ECOK1_2030): excinuclease ABC, C subunit [K03703]
uvrD (ECOK1_4262): DNA helicase II [K03657; EC 5.6.2.4]
polA (ECOK1_4333): DNA polymerase I [K02335; EC 2.7.7.7]
ligA (ECOK1_2728): DNA ligase, NAD-dependent [K01972; EC 6.5.1.2]
ligB (ECOK1_4087): NAD(+)-dependent DNA ligase LigB [K01972; EC 6.5.1.2]
